One subsystem of reduced_model_S2 (LewisLabUCSD/iCHO3K), a genome-scale metabolic model of an organism or community that the file does not name: 4 reactions and 3 genes.

1. GapFill-R03599
   ferrocytochrome c [mitochondrion] + selenocysteine [cytosol] <=> l-alanine [cytosol] + ferricytochrome c [mitochondrion] + selenide [cytosol]

2. GapFill-R03595
   atp c10h12n5o13p3 + h2o + selenide <=> amp c10h12n5o7p + phosphate + selenophosphate  (cytosol)
   Genes: Sephs2 or Sephs1

3. Selenophosphate synthase, EC 2.7.9.3
   atp c10h12n5o13p3 + h2o + selenide => amp c10h12n5o7p + 2 H+ + phosphate + selenophosphate  (cytosol)
   Genes: Sephs2 or Sephs1

4. selenocysteine lyase
   pyridoxine 5'-phosphate + selenocysteine => H+ + l-alanine + pyridoxal 5'-phosphate + selenide  (cytosol)
   Genes: Scly

Subsystem: SELENOAMINO ACID METABOLISM